A KEGG organism pathway
Organism: Massilia sp. WG5 (Prokaryotes > Bacteria > Betaproteobacteria > Massilia)
Derived from the reference map by orthology, which does not show that the pathway is active here.

## Reaction sequence 1
1) Nitrate => Nitrite. Nitrite + Acceptor + H2O <=> Nitrate + Reduced acceptor (R00798, EC 1.7.99.-). Catalysed by assimilatory nitrate reductase catalytic subunit: AM586_06320.
2) Nitrite => Ammonia. Ammonia + 3 NAD+ + 2 H2O <=> Nitrite + 3 NADH + 3 H+ (R00787, EC 1.7.1.15, 1.7.1.4). Catalysed by nitrite reductase (NADH) large subunit: AM586_06305; nitrite reductase (NADH) small subunit: AM586_06310; nitrite reductase [NAD(P)H] large subunit: AM586_06315. Alternatively: Ammonia + 3 NADP+ + 2 H2O <=> Nitrite + 3 NADPH + 3 H+ (R00789, EC 1.7.1.4). Catalysed by nitrite reductase [NAD(P)H] large subunit: AM586_06315.

Name of this pathway: Nitrogen cycle - Massilia sp. WG5
KEGG pathway masw01310
Class: Pathway map
